Path2Models BMID000000142826: Pantothenate and CoA biosynthesis
Organism: Enterococcus faecalis (strain 62)
18 reactions and 16 genes.
The model assigns no subsystems; reactions are grouped by the KEGG pathway of their KEGG reaction, so a group may be only a fragment of its pathway. Arrows are two-way because the pipeline did not curate directions.

1. 5,6-Dihydrouracil amidohydrolase, EC 3.5.2.2
   H2O + 5,6-dihydrouracil <=> H(+) + N-carbamoyl-beta-alaninate  (intracellular)
   Genes: EF62_2749

2. L-Valine:2-oxoglutarate aminotransferase, EC 2.6.1.42, 2.6.1.6
   3-methyl-2-oxobutanoate + L-glutamate <=> L-valine zwitterion + 2-oxoglutarate  (intracellular)
   Genes: EF62_2166 or EF62_1757

3. pyruvate:pyruvate acetaldehydetransferase (decarboxylating), EC 2.2.1.6, 4.1.3.18
   H(+) + 2 pyruvate <=> CO(2) + 2-acetyllactate  (intracellular)
   Genes: EF62_1657

4. L-aspartate 1-carboxy-lyase (beta-alanine-forming), EC 4.1.1.11, 4.1.1.15
   H(+) + L-aspartate(1-) <=> CO(2) + beta-alanine zwitterion  (intracellular)
   Genes: EF62_2223

5. (R)-Pantoate:beta-alanine ligase (AMP-forming), EC 6.3.2.1
   H(+) + diphosphate(3-) + AMP + (R)-pantothenate <=> beta-alanine zwitterion + ATP + (R)-pantoate  (intracellular)
   Genes: EF62_2224

6. Pantothenate amidohydrolase, EC 3.5.1.22
   H2O + (R)-pantothenate <=> beta-alanine zwitterion + (R)-pantoate  (intracellular)
   Genes: EF62_2224

7. (R)-Pantoate:NADP+ 2-oxidoreductase, EC 1.1.1.169
   H(+) + NADPH + 2-dehydropantoate <=> NADP(+) + (R)-pantoate  (intracellular)
   Genes: EF62_0814 or EF62_2033 or EF62_2664

8. N-[(R)-4'-Phosphopantothenoyl]-L-cysteine carboxy-lyase, EC 4.1.1.36
   H(+) + N-[(R)-4-phosphonatopantothenoyl]-L-cysteinate <=> CO(2) + D-pantetheine 4'-phosphate  (intracellular)
   Genes: EF62_2817

9. ATP:pantothenate 4'-phosphotransferase, EC 2.7.1.33, 2.7.1.34
   H(+) + D-pantetheine 4'-phosphate + ADP <=> pantetheine + ATP  (intracellular)
   Genes: EF62_0540

10. ATP:pantetheine-4'-phosphate adenylyltransferase, EC 2.7.7.3
   H(+) + ATP + D-pantetheine 4'-phosphate <=> diphosphate(3-) + 3'-dephospho-CoA(2-)  (intracellular)
   Genes: EF62_2670

11. ATP:dephospho-CoA 3'-phosphotransferase, EC 2.7.1.24
   H(+) + CoA + ADP <=> ATP + 3'-dephospho-CoA(2-)  (intracellular)
   Genes: EF62_1254

12. Dephospho-CoA nucleotidohydrolase, EC 3.6.1.9
   H2O + 3'-dephospho-CoA(2-) <=> 2 H(+) + AMP + D-pantetheine 4'-phosphate  (intracellular)
   Genes: EF62_2670

13. (R)-4'-Phosphopantothenate:L-cysteine ligase, EC 6.3.2.5
   H(+) + diphosphate(3-) + AMP + N-[(R)-4-phosphonatopantothenoyl]-L-cysteinate <=> ATP + (R)-4'-phosphopantothenate + L-cysteine zwitterion  (intracellular)
   Genes: EF62_2816

14. (R)-4'-Phosphopantothenate:L-cysteine ligase, EC 6.3.2.5
   (R)-4'-phosphopantothenate + L-cysteine zwitterion + CTP(3-) <=> H(+) + diphosphate(3-) + CMP + N-[(R)-4-phosphonatopantothenoyl]-L-cysteinate  (intracellular)
   Genes: EF62_2816

15. ATP:pantothenate 4'-phosphotransferase, EC 2.7.1.33
   H(+) + N-[(R)-4-phosphonatopantothenoyl]-L-cysteinate + ADP <=> ATP + N-[(R)-pantothenoyl]-L-cysteinate  (intracellular)
   Genes: EF62_0540

16. ATP:pantothenate 4'-phosphotransferase, EC 2.7.1.33
   H(+) + (R)-4'-phosphopantothenate + ADP <=> ATP + (R)-pantothenate  (intracellular)
   Genes: EF62_0540

17. CoA:apo-[acyl-carrier-protein] pantetheinephosphotransferase, EC 2.7.8.-, 2.7.8.7
   CoA + apo-[acyl-carrier protein] <=> adenosine 3',5'-bisphosphate + holo-[acyl-carrier protein]  (intracellular)
   Genes: EF62_1220

18. 5,10-Methylenetetrahydrofolate:3-methyl-2-oxobutanoate hydroxymethyltransferase, EC 2.1.2.11
   (6R)-5,10-methylenetetrahydrofolate + H2O + 3-methyl-2-oxobutanoate <=> (6S)-5,6,7,8-tetrahydrofolate + 2-dehydropantoate  (intracellular)
   Genes: EF62_2225

Genes: EF62_2749, EF62_2166, EF62_1757, EF62_1657, EF62_2224, EF62_2223, EF62_1254, EF62_1220, EF62_0540, EF62_2817, EF62_2816, EF62_0814, EF62_2033, EF62_2664, EF62_2225, EF62_2670